Pantoea.dispersa_14_model (LanCong07/maize): Oxidative Phosphorylation
Organism: Pantoea dispersa
9 reactions and 4 genes.
The model file names no subsystems; reactions are grouped by the subsystem or pathway that their identifiers have in BiGG, VMH, KEGG or MetaCyc, so a group may be only a fragment of its pathway.

1. ATP synthase (four protons for one ATP) (periplasm), EC 3.6.3.14
   ADP [cytosol] + 4 H+ [periplasm] + Phosphate [cytosol] ⇌ ATP [cytosol] + H2O [cytosol] + 3 H+ [cytosol]
   Genes: bin1_SPAdes_re_assembly_contigs_fa_5
   MetaNetX MNXR96136

2. Calcium transport via ABC system, EC 3.6.3.8
   ATP [cytosol] + Calcium [extracellular space] + H2O [cytosol] → ADP [cytosol] + Calcium [cytosol] + H+ [cytosol] + Phosphate [cytosol]
   Rhea 18105, 18106; MetaNetX MNXR96434

3. Cytochrome oxidase bo3 (ubiquinol-8: 4 protons) (periplasm)
   4 H+ [cytosol] + 0.5 O2 [cytosol] + Ubiquinol-8 [cytosol] → H2O [cytosol] + 4 H+ [periplasm] + Ubiquinone-8 [cytosol]
   MetaNetX MNXR97036

4. Formate dehydrogenase (quinone-8) (periplasm)
   Formate [periplasm] + 2 H+ [cytosol] + Ubiquinone-8 [cytosol] → CO2 [periplasm] + H+ [periplasm] + Ubiquinol-8 [cytosol]
   Genes: bin1_SPAdes_re_assembly_contigs_fa_60
   Rhea 29075, 29076; MetaNetX MNXR99478

5. Formate Dehydrogenase (menaquinone-8) (periplasm)
   Formate [periplasm] + 2 H+ [cytosol] + Menaquinone 8 [cytosol] → CO2 [periplasm] + H+ [periplasm] + Menaquinol 8 [cytosol]
   Genes: bin1_SPAdes_re_assembly_contigs_fa_60
   MetaNetX MNXR99480

6. NADH dehydrogenase (ubiquinone-8 & 3 protons) (periplasm), EC 1.6.5.3
   4 H+ [cytosol] + NADH [cytosol] + Ubiquinone-8 [cytosol] → 3 H+ [periplasm] + NAD+ [cytosol] + Ubiquinol-8 [cytosol]
   Genes: bin1_SPAdes_re_assembly_contigs_fa_48
   MetaNetX MNXR101864

7. NADH dehydrogenase (menaquinone-8 & 3 protons) (periplasm), EC 1.6.5.3
   4 H+ [cytosol] + Menaquinone 8 [cytosol] + NADH [cytosol] → 3 H+ [periplasm] + Menaquinol 8 [cytosol] + NAD+ [cytosol]
   Genes: bin1_SPAdes_re_assembly_contigs_fa_48
   MetaNetX MNXR101865

8. NADH dehydrogenase (demethylmenaquinone-8 & 3 protons) (periplasm), EC 1.6.5.3
   2-Demethylmenaquinone 8 [cytosol] + 4 H+ [cytosol] + NADH [cytosol] → 2-Demethylmenaquinol 8 [cytosol] + 3 H+ [periplasm] + NAD+ [cytosol]
   Genes: bin1_SPAdes_re_assembly_contigs_fa_48
   MetaNetX MNXR101866

9. Nitrite Reductase (NADH), EC 1.7.1.15, 1.7.1.4
   5 H+ + 3 NADH + Nitrite → 2 H2O + 3 NAD+ + Ammonium  (cytosol)
   Genes: bin1_SPAdes_re_assembly_contigs_fa_28
   Rhea 24628, 24629; KEGG R00787; MetaNetX MNXR102062

Genes: bin1_SPAdes_re_assembly_contigs_fa_5, bin1_SPAdes_re_assembly_contigs_fa_60, bin1_SPAdes_re_assembly_contigs_fa_48, bin1_SPAdes_re_assembly_contigs_fa_28